Path2Models BMID000000141892: Terpenoid backbone biosynthesis
Organism: Buchnera aphidicola subsp. Acyrthosiphon pisum (strain Tuc7)
13 reactions and 15 genes.
The model assigns no subsystems; reactions are grouped by the KEGG pathway of their KEGG reaction, so a group may be only a fragment of its pathway. Arrows are two-way because the pipeline did not curate directions.

1. 1-Deoxy-D-xylulose-5-phosphate pyruvate-lyase (carboxylating) (MNXR1819_i), EC 2.2.1.7
   H(+) + pyruvate + D-glyceraldehyde 3-phosphate <-> CO(2) + 1-deoxy-D-xylulose 5-phosphate(2-)  (intracellular)
   Genes: BUAPTUC7_458 or MetaCyc_BU464_MONOMER

2. 1-Deoxy-D-xylulose-5-phosphate isomeroreductase (MNXR1818_i), EC 1.1.1.267
   H(+) + NADPH + 1-deoxy-D-xylulose 5-phosphate(2-) <-> 2-C-methyl-D-erythritol 4-phosphate(2-) + NADP(+)  (intracellular)
   Genes: BUAPTUC7_232 or MetaCyc_BU235_MONOMER

3. CTP: 2-C-Methyl-D-erythritol 4-phosphate cytidylyltransferase (MNXR3483_i), EC 2.7.7.60
   H(+) + diphosphate(3-) + 4-CDP-2-C-methyl-D-erythritol(2-) <-> H(+) + 2-C-methyl-D-erythritol 4-phosphate(2-) + CTP(3-)  (intracellular)
   Genes: BUAPTUC7_414

4. dimethyallyl diphosphate:NADP+ oxidoreductase (MNXR57608_i), EC 1.17.1.2
   Dimethylallyl diphosphate + H2O + NADP(+) <-> H(+) + NADPH + 1-hydroxy-2-methyl-2-(E)-butenyl 4-diphosphate  (intracellular)
   Genes: BUAPTUC7_146 or MetaCyc_BU147_MONOMER

5. (E)-4-hydroxy-3-methylbut-2-en-1-yl-diphosphate:oxidized ferredoxin oxidoreductase (hydrating) (MNXR57061_i), EC 1.17.7.1
   H(+) + 2-C-methyl-D-erythritol 2,4-cyclic diphosphate(2-) + 2 reduced ferredoxin <-> 2 oxidized ferredoxin + H2O + 1-hydroxy-2-methyl-2-(E)-butenyl 4-diphosphate  (intracellular)
   Genes: BUAPTUC7_284 or MetaCyc_BU287_MONOMER

6. R08210 (MNXR55241_i), EC 1.17.1.2
   Dimethylallyl diphosphate + H2O + NAD(+) <-> H(+) + NADH(2-) + 1-hydroxy-2-methyl-2-(E)-butenyl 4-diphosphate  (intracellular)
   Genes: BUAPTUC7_146

7. isopentenyl-diphosphate:NAD(P)+ oxidoreductase (MNXR57060_i), EC 1.17.1.2
   H2O + NADP(+) + Isopentenyl diphosphate <-> H(+) + NADPH + 1-hydroxy-2-methyl-2-(E)-butenyl 4-diphosphate  (intracellular)
   Genes: BUAPTUC7_146 or MetaCyc_BU147_MONOMER

8. isopentenyl-diphosphate:NAD+ oxidoreductase (MNXR55660_i), EC 1.17.1.2
   H2O + NAD(+) + Isopentenyl diphosphate <-> H(+) + NADH(2-) + 1-hydroxy-2-methyl-2-(E)-butenyl 4-diphosphate  (intracellular)
   Genes: BUAPTUC7_146

9. ATP:4-(Cytidine 5'-diphospho)-2-C-methyl-D-erythritol 2-phosphotransferase (MNXR1102_i), EC 2.7.1.148
   H(+) + 4-CDP-2-C-methyl-D-erythritol 2-phosphate + ADP <-> 4-CDP-2-C-methyl-D-erythritol(2-) + ATP  (intracellular)
   Genes: BUAPTUC7_168

10. 2-Phospho-4-(cytidine 5'-diphospho)-2-C-methyl-D-erythritol CMP-lyase (cyclizing) (MNXR3474_i), EC 4.6.1.12
   4-CDP-2-C-methyl-D-erythritol 2-phosphate <-> 2-C-methyl-D-erythritol 2,4-cyclic diphosphate(2-) + CMP  (intracellular)
   Genes: BUAPTUC7_413 or MetaCyc_BU419_MONOMER

11. GPPSYN-RXN (MNXR55238_i), EC 2.5.1.1, 2.5.1.10, 2.5.1.29
   Dimethylallyl diphosphate + Isopentenyl diphosphate <-> Geranyl diphosphate + diphosphate(3-)  (intracellular)
   Genes: BUAPTUC7_459 or MetaCyc_BU465_MONOMER

12. Geranyl-diphosphate:isopentenyl-diphosphate geranyltrans-transferase (MNXR55607_i), EC 2.5.1.1, 2.5.1.10, 2.5.1.29
   Geranyl diphosphate + Isopentenyl diphosphate <-> diphosphate(3-) + Farnesyl diphosphate  (intracellular)
   Genes: BUAPTUC7_459 or MetaCyc_BU465_MONOMER

13. (2E,6E)-farnesyl-diphosphate:isopentenyl-diphosphate cistransferase (adding 8 isopentenyl units) (MNXR55990_i), EC 2.5.1.31
   Farnesyl diphosphate + 8 Isopentenyl diphosphate <-> 8 diphosphate(3-) + Undecaprenyl diphosphate  (intracellular)
   Genes: BUAPTUC7_233

Genes: BUAPTUC7_458, MetaCyc_BU464_MONOMER, BUAPTUC7_232, MetaCyc_BU235_MONOMER, BUAPTUC7_414, BUAPTUC7_168, BUAPTUC7_413, MetaCyc_BU419_MONOMER, BUAPTUC7_284, MetaCyc_BU287_MONOMER, BUAPTUC7_146, MetaCyc_BU147_MONOMER, BUAPTUC7_459, MetaCyc_BU465_MONOMER, BUAPTUC7_233